BO (cumbof/muODE): mycolate biosynthesis
Organism: an organism or community that the file does not name
79 reactions and 16 genes.

1. Propanoyl-CoA:carbon-dioxide ligase (ADP-forming) (rxn01355_c0), EC 6.4.1.3
   ATP + H2CO3 + Propionyl-CoA -> H+ + ADP + Phosphate + D-methylmalonyl-CoA  (cytosol)
   Genes: CP012938_1_1467 or CP012938_1_1737 or CP012938_1_1904

2. Dodecanoyl-[acyl-carrier protein]:malonyl-CoA C-acyltransferase(decarboxylating, oxoacyl- and enoyl-reducing) (rxn05324_c0), EC 2.3.1.85, 2.3.1.86
   H+ + NADH + (2E)-Dodecenoyl-[acp] -> NAD + Dodecanoyl-ACP  (cytosol)
   Genes: CP012938_1_1616 or CP012938_1_2779 or CP012938_1_3602 or CP012938_1_3805

3. dodecanoyl-[acyl-carrier-protein]:malonyl-[acyl-carrier-protein] C-acyltransferase (decarboxylating) (rxn05345_c0), EC 2.3.1.85, 2.3.1.86
   H+ + Dodecanoyl-ACP + Malonyl-acyl-carrierprotein- -> CO2 + 3-oxotetradecanoyl-acp + ACP  (cytosol)
   Genes: CP012938_1_2779 or CP012938_1_3429 or CP012938_1_3602 or CP012938_1_3805 or CP012938_1_3885 or CP012938_1_4000 or CP012938_1_4008 or CP012938_1_536

4. (3R)-3-Hydroxytetradecanoyl-[acyl-carrier-protein]:NADP+ oxidoreductase (rxn05342_c0), EC 2.3.1.85, 2.3.1.86
   NADP + HMA <-> H+ + NADPH + 3-oxotetradecanoyl-acp  (cytosol)
   Genes: CP012938_1_2779 or CP012938_1_3602 or CP012938_1_3805 or CP012938_1_3838 or CP012938_1_4009

5. acetyl-CoA:[acyl-carrier-protein] S-acetyltransferase (rxn05349_c0), EC 2.3.1.85, 2.3.1.86
   Acetyl-CoA + ACP <-> CoA + Acetyl-ACP  (cytosol)
   Genes: CP012938_1_2779 or CP012938_1_3602 or CP012938_1_3805 or CP012938_1_3885 or CP012938_1_536

6. Acyl-[acyl-carrier-protein]:malonyl-[acyl-carrier-protein] C-acyltransferase (decarboxylating) (rxn05347_c0), EC 2.3.1.85, 2.3.1.86
   H+ + Malonyl-acyl-carrierprotein- + Acetyl-ACP -> CO2 + Acetoacetyl-ACP + ACP  (cytosol)
   Genes: CP012938_1_2779 or CP012938_1_3429 or CP012938_1_3602 or CP012938_1_3805 or CP012938_1_3885 or CP012938_1_4000 or CP012938_1_4008 or CP012938_1_536

7. (3R)-3-Hydroxybutanoyl-[acyl-carrier protein]:NADP+ oxidoreductase (rxn05339_c0), EC 2.3.1.85, 2.3.1.86
   NADP + (R)-3-Hydroxybutanoyl-[acyl-carrier protein] <-> H+ + NADPH + Acetoacetyl-ACP  (cytosol)
   Genes: CP012938_1_2779 or CP012938_1_3602 or CP012938_1_3805 or CP012938_1_3838 or CP012938_1_4009

8. Malonyl-CoA:[acyl-carrier-protein] S-malonyltransferase (rxn05465_c0), EC 2.3.1.85, 2.3.1.86
   Malonyl-CoA + ACP -> CoA + Malonyl-acyl-carrierprotein-  (cytosol)
   Genes: CP012938_1_2779 or CP012938_1_3602 or CP012938_1_3805 or CP012938_1_817

9. Octanoyl-[acyl-carrier protein]:malonyl-[acyl-carrier-protein] C-acyltransferase (decarboxylating) (rxn05343_c0), EC 2.3.1.85, 2.3.1.86
   H+ + Octanoyl-ACP + Malonyl-acyl-carrierprotein- -> CO2 + 3-oxodecanoyl-acp + ACP  (cytosol)
   Genes: CP012938_1_2779 or CP012938_1_3429 or CP012938_1_3602 or CP012938_1_3805 or CP012938_1_3885 or CP012938_1_4000 or CP012938_1_4008 or CP012938_1_536

10. (3R)-3-Hydroxydecanoyl-[acyl-carrier-protein]:NADP+ oxidoreductase (rxn05338_c0), EC 2.3.1.85, 2.3.1.86
   H+ + NADPH + 3-oxodecanoyl-acp -> NADP + (R)-3-Hydroxydecanoyl-[acyl-carrier protein]  (cytosol)
   Genes: CP012938_1_2779 or CP012938_1_3602 or CP012938_1_3805 or CP012938_1_3838 or CP012938_1_4009

11. (3R)-3-Hydroxybutanoyl-[acyl-carrier-protein] hydro-lyase (rxn05333_c0), EC 2.3.1.85, 2.3.1.86
   (R)-3-Hydroxydecanoyl-[acyl-carrier protein] <-> H2O + (2E)-Decenoyl-[acp]  (cytosol)
   Genes: CP012938_1_2779 or CP012938_1_3602 or CP012938_1_3805 or CP012938_1_4413

12. Decanoyl-[acyl-carrier protein]:malonyl-CoA C-acyltransferase(decarboxylating, oxoacyl- and enoyl-reducing) (rxn05327_c0), EC 2.3.1.85, 2.3.1.86
   H+ + NADH + (2E)-Decenoyl-[acp] -> NAD + Decanoyl-ACP  (cytosol)
   Genes: CP012938_1_1616 or CP012938_1_2779 or CP012938_1_3602 or CP012938_1_3805

13. Decanoyl-[acyl-carrier protein]:malonyl-[acyl-carrier-protein] C-acyltransferase (decarboxylating) (rxn05348_c0), EC 2.3.1.85, 2.3.1.86
   H+ + Decanoyl-ACP + Malonyl-acyl-carrierprotein- -> CO2 + 3-oxododecanoyl-acp + ACP  (cytosol)
   Genes: CP012938_1_2779 or CP012938_1_3429 or CP012938_1_3602 or CP012938_1_3805 or CP012938_1_3885 or CP012938_1_4000 or CP012938_1_4008 or CP012938_1_536

14. (3R)-3-Hydroxydodecanoyl-[acyl-carrier-protein]:NADP+ oxidoreductase (rxn05340_c0), EC 2.3.1.85, 2.3.1.86
   NADP + D-3-Hydroxydodecanoyl-[acp] <-> H+ + NADPH + 3-oxododecanoyl-acp  (cytosol)
   Genes: CP012938_1_2779 or CP012938_1_3602 or CP012938_1_3805 or CP012938_1_3838 or CP012938_1_4009

15. Tetradecanoyl-[acyl-carrier protein]:malonyl-[acyl-carrier-protein] C-acyltransferase (decarboxylating) (rxn05344_c0), EC 2.3.1.85, 2.3.1.86
   H+ + Myristoyl-ACP + Malonyl-acyl-carrierprotein- -> CO2 + 3-oxohexadecanoyl-acp + ACP  (cytosol)
   Genes: CP012938_1_2779 or CP012938_1_3429 or CP012938_1_3602 or CP012938_1_3805 or CP012938_1_3885 or CP012938_1_4000 or CP012938_1_4008 or CP012938_1_536

16. (3R)-3-Hydroxypalmitoyl-[acyl-carrier-protein]:NADP+ oxidoreductase (rxn05336_c0), EC 2.3.1.85, 2.3.1.86
   NADP + R-3-hydroxypalmitoyl-acyl-carrierprotein- <-> H+ + NADPH + 3-oxohexadecanoyl-acp  (cytosol)
   Genes: CP012938_1_2779 or CP012938_1_3602 or CP012938_1_3805 or CP012938_1_3838 or CP012938_1_4009

17. butyryl-[acyl-carrier protein]:malonyl-[acyl-carrier-protein] C-acyltransferase (decarboxylating) (rxn05346_c0), EC 2.3.1.85, 2.3.1.86
   H+ + Butyryl-ACP + Malonyl-acyl-carrierprotein- -> CO2 + 3-Oxohexanoyl-[acp] + ACP  (cytosol)
   Genes: CP012938_1_2779 or CP012938_1_3429 or CP012938_1_3602 or CP012938_1_3805 or CP012938_1_3885 or CP012938_1_4000 or CP012938_1_4008 or CP012938_1_536

18. (3R)-3-Hydroxyhexanoyl-[acyl-carrier-protein]:NADP+ oxidoreductase (rxn05337_c0), EC 2.3.1.85, 2.3.1.86
   NADP + D-3-Hydroxyhexanoyl-[acp] <-> H+ + NADPH + 3-Oxohexanoyl-[acp]  (cytosol)
   Genes: CP012938_1_2779 or CP012938_1_3602 or CP012938_1_3805 or CP012938_1_3838 or CP012938_1_4009

19. hexanoyl-[acyl-carrier protein]:malonyl-[acyl-carrier-protein] C-acyltransferase (decarboxylating) (rxn05350_c0), EC 2.3.1.85, 2.3.1.86
   H+ + Hexanoyl-ACP + Malonyl-acyl-carrierprotein- -> CO2 + 3-oxooctanoyl-acp + ACP  (cytosol)
   Genes: CP012938_1_2779 or CP012938_1_3429 or CP012938_1_3602 or CP012938_1_3805 or CP012938_1_3885 or CP012938_1_4000 or CP012938_1_4008 or CP012938_1_536

20. (3R)-3-Hydroxyoctanoyl-[acyl-carrier-protein]:NADP+ oxidoreductase (rxn05341_c0), EC 2.3.1.85, 2.3.1.86
   NADP + (R)-3-Hydroxyoctanoyl-[acyl-carrier protein] <-> H+ + NADPH + 3-oxooctanoyl-acp  (cytosol)
   Genes: CP012938_1_2779 or CP012938_1_3602 or CP012938_1_3805 or CP012938_1_3838 or CP012938_1_4009

21. 3-oxoacyl-[acyl-carrier-protein] synthase (n-C12:1) (rxn07997_c0), EC 2.3.1.179, 2.3.1.41
   H+ + Malonyl-acyl-carrierprotein- + cis-dec-3-enoyl-[acyl-carrier protein] -> CO2 + ACP + 3-oxo-cis-dodec-5-enoyl-[acyl-carrier protein]  (cytosol)
   Genes: CP012938_1_3429 or CP012938_1_4000 or CP012938_1_4008

22. 3-oxoacyl-[acyl-carrier-protein] reductase (n-C12:1) (rxn07987_c0), EC 1.1.1.100
   H+ + NADPH + 3-oxo-cis-dodec-5-enoyl-[acyl-carrier protein] <-> NADP + (R)-3-hydroxy-cis-dodec-5-enoyl-[acyl-carrier protein]  (cytosol)
   Genes: CP012938_1_3838 or CP012938_1_4009

23. 3-hydroxyacyl-[acyl-carrier-protein] dehydratase (n-C12:1) (rxn07976_c0), EC 4.2.1.59
   (R)-3-hydroxy-cis-dodec-5-enoyl-[acyl-carrier protein] -> H2O + trans-3-cis-5-dodecenoyl-[acyl-carrier protein]  (cytosol)
   Genes: CP012938_1_4413

24. enoyl-[acyl-carrier-protein] reductase (NADH) (n-C12:1) (rxn08386_c0), EC 1.3.1.9
   H+ + NADH + trans-3-cis-5-dodecenoyl-[acyl-carrier protein] <-> NAD + cis-dodec-5-enoyl-[acyl-carrier protein]  (cytosol)
   Genes: CP012938_1_1616

25. 3-oxoacyl-[acyl-carrier-protein] synthase (n-C14:1) (rxn07998_c0), EC 2.3.1.179, 2.3.1.41
   H+ + Malonyl-acyl-carrierprotein- + cis-dodec-5-enoyl-[acyl-carrier protein] -> CO2 + ACP + 3-oxo-cis-myristol-7-eoyl-[acyl-carrier protein]  (cytosol)
   Genes: CP012938_1_3429 or CP012938_1_4000 or CP012938_1_4008

26. 3-oxoacyl-[acyl-carrier-protein] reductase (n-C14:1) (rxn07989_c0), EC 1.1.1.100
   H+ + NADPH + 3-oxo-cis-myristol-7-eoyl-[acyl-carrier protein] <-> NADP + (R)-3-hydroxy-cis-myristol-7-eoyl-[acyl-carrier protein]  (cytosol)
   Genes: CP012938_1_3838 or CP012938_1_4009

27. 3-hydroxyacyl-[acyl-carrier-protein] dehydratase (n-C14:1) (rxn07977_c0), EC 4.2.1.59
   (R)-3-hydroxy-cis-myristol-7-eoyl-[acyl-carrier protein] -> H2O + trans-3-cis-7-myristoleoyl-[acyl-carrier protein]  (cytosol)
   Genes: CP012938_1_4413

28. enoyl-[acyl-carrier-protein] reductase (NADH) (n-C14:1) (rxn08390_c0), EC 1.3.1.9
   H+ + NADH + trans-3-cis-7-myristoleoyl-[acyl-carrier protein] <-> NAD + Tetradecenoyl-ACP  (cytosol)
   Genes: CP012938_1_1616

29. 3-oxoacyl-[acyl-carrier-protein] synthase (n-C16:1) (rxn08000_c0), EC 2.3.1.179, 2.3.1.41
   H+ + Malonyl-acyl-carrierprotein- + Tetradecenoyl-ACP -> CO2 + ACP + 3-oxo-cis-palm-9-eoyl-[acyl-carrier protein]  (cytosol)
   Genes: CP012938_1_3429 or CP012938_1_4000 or CP012938_1_4008

30. 3-oxoacyl-[acyl-carrier-protein] reductase (n-C16:1) (rxn07991_c0), EC 1.1.1.100
   H+ + NADPH + 3-oxo-cis-palm-9-eoyl-[acyl-carrier protein] <-> NADP + (R)-3-hydroxy-cis-palm-9-eoyl-[acyl-carrier protein]  (cytosol)
   Genes: CP012938_1_3838 or CP012938_1_4009

31. 3-hydroxyacyl-[acyl-carrier-protein] dehydratase (n-C16:1) (rxn07978_c0), EC 4.2.1.59
   (R)-3-hydroxy-cis-palm-9-eoyl-[acyl-carrier protein] -> H2O + trans-3-cis-9-palmitoleoyl-[acyl-carrier protein]  (cytosol)
   Genes: CP012938_1_4413

32. enoyl-[acyl-carrier-protein] reductase (NADH) (n-C16:1) (rxn08394_c0), EC 1.3.1.9
   H+ + NADH + trans-3-cis-9-palmitoleoyl-[acyl-carrier protein] <-> NAD + Hexadecenoyl-ACP  (cytosol)
   Genes: CP012938_1_1616

33. 3-oxoacyl-[acyl-carrier-protein] synthase (n-C18:1) (rxn08002_c0), EC 2.3.1.179, 2.3.1.41
   H+ + Malonyl-acyl-carrierprotein- + Hexadecenoyl-ACP -> CO2 + ACP + 3-oxo-cis-vacc-11-enoyl-[acyl-carrier protein]  (cytosol)
   Genes: CP012938_1_3429 or CP012938_1_4000 or CP012938_1_4008

34. 3-oxoacyl-[acyl-carrier-protein] reductase (n-C18:1) (rxn07993_c0), EC 1.1.1.100
   H+ + NADPH + 3-oxo-cis-vacc-11-enoyl-[acyl-carrier protein] <-> NADP + (R)-3-hydroxy-cis-vacc-11-enoyl-[acyl-carrier protein]  (cytosol)
   Genes: CP012938_1_3838 or CP012938_1_4009

35. 3-hydroxyacyl-[acyl-carrier-protein] dehydratase (n-C18:1) (rxn07980_c0), EC 4.2.1.59
   (R)-3-hydroxy-cis-vacc-11-enoyl-[acyl-carrier protein] -> H2O + trans-3-cis-11-vacceoyl-[acyl-carrier protein]  (cytosol)
   Genes: CP012938_1_4413

36. enoyl-[acyl-carrier-protein] reductase (NADH) (n-C18:1) (rxn08398_c0), EC 1.3.1.9
   H+ + NADH + trans-3-cis-11-vacceoyl-[acyl-carrier protein] <-> NAD + Octadecenoyl-ACP  (cytosol)
   Genes: CP012938_1_1616

37. 3-oxoacyl-[acyl-carrier-protein] synthase (n-C18:0) (rxn08001_c0), EC 2.3.1.179, 2.3.1.41
   H+ + Malonyl-acyl-carrierprotein- + Palmitoyl-ACP -> CO2 + ACP + 3-Oxooctadecanoyl-[acyl-carrier protein]  (cytosol)
   Genes: CP012938_1_3429 or CP012938_1_4000 or CP012938_1_4008

38. 3-oxoacyl-[acyl-carrier-protein] reductase (n-C18:0) (rxn07992_c0), EC 1.1.1.100
   H+ + NADPH + 3-Oxooctadecanoyl-[acyl-carrier protein] <-> NADP + R-3-Hydroxyoctadecanoyl-acyl-carrierprotein-  (cytosol)
   Genes: CP012938_1_3838 or CP012938_1_4009

39. 3-hydroxyacyl-[acyl-carrier-protein] dehydratase (n-C18:0) (rxn07979_c0), EC 4.2.1.59
   R-3-Hydroxyoctadecanoyl-acyl-carrierprotein- -> H2O + trans-octadec-2-enoyl-[acyl-carrier protein]  (cytosol)
   Genes: CP012938_1_4413

40. b-ketoacyl synthetase (Iso-C14:0) (rxn13667_c0), EC 2.3.1.179, 2.3.1.41
   12 H+ + 8 NADPH + 4 Malonyl-acyl-carrierprotein- + Iso-C6:0 ACP -> 4 CO2 + 4 H2O + 8 NADP + 4 ACP + Iso-C14:0 ACP  (cytosol)
   Genes: CP012938_1_3429 or CP012938_1_4000 or CP012938_1_4008

41. b-ketoacyl synthetase (Iso-C15:0) (rxn13668_c0), EC 2.3.1.179, 2.3.1.41
   12 H+ + 8 NADPH + 4 Malonyl-acyl-carrierprotein- + Iso-C7:0 ACP -> 4 CO2 + 4 H2O + 8 NADP + 4 ACP + iso-C15:0 ACP  (cytosol)
   Genes: CP012938_1_3429 or CP012938_1_4000 or CP012938_1_4008

42. b-ketoacyl synthetase (C15:0) (rxn13669_c0), EC 2.3.1.179, 2.3.1.41
   15 H+ + 10 NADPH + 5 Malonyl-acyl-carrierprotein- + Fatty Acid (n-C5:0 ACP) -> 5 CO2 + 5 H2O + 10 NADP + 5 ACP + pentadecanoyl-ACP (n-C15:0ACP)  (cytosol)
   Genes: CP012938_1_3429 or CP012938_1_4000 or CP012938_1_4008

43. b-ketoacyl synthetase (Iso-C16:0) (rxn13671_c0), EC 2.3.1.179, 2.3.1.41
   15 H+ + 10 NADPH + 5 Malonyl-acyl-carrierprotein- + Iso-C6:0 ACP -> 5 CO2 + 5 H2O + 10 NADP + 5 ACP + Iso-C16:0 ACP  (cytosol)
   Genes: CP012938_1_3429 or CP012938_1_4000 or CP012938_1_4008

44. b-ketoacyl synthetase (C17:0) (rxn13673_c0), EC 2.3.1.179, 2.3.1.41
   18 H+ + 12 NADPH + 6 Malonyl-acyl-carrierprotein- + Fatty Acid (n-C5:0 ACP) -> 6 CO2 + 6 H2O + 12 NADP + 6 ACP + heptadecanoyl-ACP (n-C17:0ACP)  (cytosol)
   Genes: CP012938_1_3429 or CP012938_1_4000 or CP012938_1_4008

45. (3R)-3-Hydroxybutanoyl-[acyl-carrier-protein] hydro-lyase (rxn05329_c0), EC 4.2.1.59
   (R)-3-Hydroxybutanoyl-[acyl-carrier protein] -> H2O + But-2-enoyl-[acyl-carrier protein]  (cytosol)
   Genes: CP012938_1_4413

46. Butyryl-[acyl-carrier protein]:malonyl-CoA C-acyltransferase(decarboxylating, oxoacyl- and enoyl-reducing) (rxn05322_c0), EC 2.3.1.85, 2.3.1.86
   H+ + NADH + But-2-enoyl-[acyl-carrier protein] -> NAD + Butyryl-ACP  (cytosol)
   Genes: CP012938_1_1616 or CP012938_1_2779 or CP012938_1_3602 or CP012938_1_3805

47. 3-hydroxyacyl-[acyl-carrier-protein] dehydratase (n-C4:0) (rxn07981_c0), EC 4.2.1.59
   (R)-3-Hydroxyacyl-[acyl-carrier protein] <-> H2O + But-2-enoyl-[acyl-carrier protein]  (cytosol)
   Genes: CP012938_1_4413

48. (3R)-3-Hydroxybutanoyl-[acyl-carrier-protein] hydro-lyase (rxn05330_c0), EC 2.3.1.85, 2.3.1.86
   D-3-Hydroxyhexanoyl-[acp] <-> H2O + (2E)-Hexenoyl-[acp]  (cytosol)
   Genes: CP012938_1_2779 or CP012938_1_3602 or CP012938_1_3805 or CP012938_1_4413

49. Hexanoyl-[acyl-carrier protein]:malonyl-CoA C-acyltransferase(decarboxylating, oxoacyl- and enoyl-reducing) (rxn05326_c0), EC 2.3.1.85, 2.3.1.86
   H+ + NADH + (2E)-Hexenoyl-[acp] -> NAD + Hexanoyl-ACP  (cytosol)
   Genes: CP012938_1_1616 or CP012938_1_2779 or CP012938_1_3602 or CP012938_1_3805

50. (3R)-3-Hydroxypalmitoyl-[acyl-carrier-protein] hydro-lyase (rxn05332_c0), EC 2.3.1.85, 2.3.1.86
   R-3-hydroxypalmitoyl-acyl-carrierprotein- <-> H2O + (2E)-Hexadecenoyl-[acp]  (cytosol)
   Genes: CP012938_1_2779 or CP012938_1_3602 or CP012938_1_3805 or CP012938_1_4413

51. Hexadecanoyl-[acyl-carrier protein]:malonyl-CoA C-acyltransferase(decarboxylating, oxoacyl- and enoyl-reducing) (rxn05328_c0), EC 2.3.1.85, 2.3.1.86
   H+ + NADH + (2E)-Hexadecenoyl-[acp] -> NAD + hexadecanoyl-acp  (cytosol)
   Genes: CP012938_1_1616 or CP012938_1_2779 or CP012938_1_3602 or CP012938_1_3805

52. trans hexadecenoyl-[acp] reductase (rxn08392_c0), EC 1.3.1.9
   H+ + NADH + (2E)-Hexadecenoyl-[acp] -> NAD + Palmitoyl-ACP  (cytosol)
   Genes: CP012938_1_1616

53. (3R)-3-Hydroxybutanoyl-[acyl-carrier-protein] hydro-lyase (rxn05334_c0), EC 2.3.1.85, 2.3.1.86
   (R)-3-Hydroxyoctanoyl-[acyl-carrier protein] -> H2O + (2E)-Octenoyl-[acp]  (cytosol)
   Genes: CP012938_1_2779 or CP012938_1_3602 or CP012938_1_3805 or CP012938_1_4413

54. Octanoyl-[acyl-carrier protein]:malonyl-CoA C-acyltransferase(decarboxylating, oxoacyl- and enoyl-reducing) (rxn05325_c0), EC 2.3.1.85, 2.3.1.86
   H+ + NADH + (2E)-Octenoyl-[acp] -> NAD + Octanoyl-ACP  (cytosol)
   Genes: CP012938_1_1616 or CP012938_1_2779 or CP012938_1_3602 or CP012938_1_3805

55. (3R)-3-Hydroxypalmitoyl-[acyl-carrier-protein] hydro-lyase (rxn05335_c0), EC 2.3.1.85, 2.3.1.86
   HMA <-> H2O + (2E)-Tetradecenoyl-[acp]  (cytosol)
   Genes: CP012938_1_2779 or CP012938_1_3602 or CP012938_1_3805 or CP012938_1_4413

56. Tetradecanoyl-[acyl-carrier protein]:malonyl-CoA C-acyltransferase(decarboxylating, oxoacyl- and enoyl-reducing) (rxn05323_c0), EC 2.3.1.85, 2.3.1.86
   H+ + NADH + (2E)-Tetradecenoyl-[acp] -> NAD + Myristoyl-ACP  (cytosol)
   Genes: CP012938_1_1616 or CP012938_1_2779 or CP012938_1_3602 or CP012938_1_3805

57. 4-methyl-3-oxo-hexanoyl-ACP:NADP+ oxidoreductase (rxn05360_c0), EC 1.1.1.100
   H+ + NADPH + 4-methyl-3-oxo-hexanoyl-ACP <-> NADP + 4-methyl-3-hydroxy-hexanoyl-ACP  (cytosol)
   Genes: CP012938_1_3838 or CP012938_1_4009

58. 6-methyl-3-oxo-octanoyl-ACP:NADP+ oxidoreductase (rxn05364_c0), EC 1.1.1.100
   H+ + NADPH + 6-methyl-3-oxo-octanoyl-ACP <-> NADP + 6-methyl-3-hydroxy-octanoyl-ACP  (cytosol)
   Genes: CP012938_1_3838 or CP012938_1_4009

59. 8-methyl-3-oxo-decanoyl-ACP:NADP+ oxidoreductase (rxn05368_c0), EC 1.1.1.100
   H+ + NADPH + 8-methyl-3-oxo-decanoyl-ACP <-> NADP + 8-methyl-3-hydroxy-decanoyl-ACP  (cytosol)
   Genes: CP012938_1_3838 or CP012938_1_4009

60. 10-methyl-3-oxo-dodecanoyl-ACP:NADP+ oxidoreductase (rxn05372_c0), EC 1.1.1.100
   H+ + NADPH + 10-methyl-3-oxo-dodecanoyl-ACP <-> NADP + 10-methyl-3-hydroxy-dodecanoyl-ACP  (cytosol)
   Genes: CP012938_1_3838 or CP012938_1_4009

61. 12-methyl-3-oxo-tetra-decanoyl-ACP:NADP+ oxidoreductase (rxn05376_c0), EC 1.1.1.100
   H+ + NADPH + 12-methyl-3-oxo-tetra-decanoyl-ACP <-> NADP + 12-methyl-3-hydroxy-tetra-decanoyl-ACP  (cytosol)
   Genes: CP012938_1_3838 or CP012938_1_4009

62. 14-methyl-3-oxo-hexa-decanoyl-ACP:NADP+ oxidoreductase (rxn05380_c0), EC 1.1.1.100
   H+ + NADPH + 14-methyl-3-oxo-hexa-decanoyl-ACP <-> NADP + 14-methyl-3-hydroxy-hexa-decanoyl-ACP  (cytosol)
   Genes: CP012938_1_3838 or CP012938_1_4009

63. 5-methyl-3-oxo-hexanoyl-ACP:NADP+ oxidoreductase (rxn05385_c0), EC 1.1.1.100
   H+ + NADPH + 5-methyl-3-oxo-hexanoyl-ACP <-> NADP + 5-methyl-3-hydroxy-hexanoyl-ACP  (cytosol)
   Genes: CP012938_1_3838 or CP012938_1_4009

64. 7-methyl-3-oxo-octanoyl-ACP:NADP+ oxidoreductase (rxn05389_c0), EC 1.1.1.100
   H+ + NADPH + 7-methyl-3-oxo-octanoyl-ACP <-> NADP + 7-methyl-3-hydroxy-octanoyl-ACP  (cytosol)
   Genes: CP012938_1_3838 or CP012938_1_4009

65. 9-methyl-3-oxo-decanoyl-ACP:NADP+ oxidoreductase (rxn05393_c0), EC 1.1.1.100
   H+ + NADPH + 9-methyl-3-oxo-decanoyl-ACP <-> NADP + 9-methyl-3-hydroxy-decanoyl-ACP  (cytosol)
   Genes: CP012938_1_3838 or CP012938_1_4009

66. 11-methyl-3-oxo-dodecanoyl-ACP:NADP+ oxidoreductase (rxn05397_c0), EC 1.1.1.100
   H+ + NADPH + 11-methyl-3-oxo-dodecanoyl-ACP <-> NADP + 11-methyl-3-hydroxy-dodecanoyl-ACP  (cytosol)
   Genes: CP012938_1_3838 or CP012938_1_4009

67. 13-methyl-3-oxo-tetra-decanoyl-ACP:NADP+ oxidoreductase (rxn05401_c0), EC 1.1.1.100
   H+ + NADPH + 13-methyl-3-oxo-tetra-decanoyl-ACP <-> NADP + 13-methyl-3-hydroxy-tetra-decanoyl-ACP  (cytosol)
   Genes: CP012938_1_3838 or CP012938_1_4009

68. 15-methyl-3-oxo-hexa-decanoyl-ACP:NADP+ oxidoreductase (rxn05405_c0), EC 1.1.1.100
   H+ + NADPH + 15-methyl-3-oxo-hexa-decanoyl-ACP <-> NADP + 15-methyl-3-hydroxy-hexa-decanoyl-ACP  (cytosol)
   Genes: CP012938_1_3838 or CP012938_1_4009

69. 4-methyl-3-oxo-pentanoyl-ACP:NADP+ oxidoreductase (rxn05410_c0), EC 1.1.1.100
   H+ + NADPH + 4-methyl-3-oxo-pentanoyl-ACP <-> NADP + 4-methyl-3-hydroxy-pentanoyl-ACP  (cytosol)
   Genes: CP012938_1_3838 or CP012938_1_4009

70. 6-methyl-3-oxo-heptanoyl-ACP:NADP+ oxidoreductase (rxn05414_c0), EC 1.1.1.100
   H+ + NADPH + 6-methyl-3-oxo-heptanoyl-ACP <-> NADP + 6-methyl-3-hydroxy-heptanoyl-ACP  (cytosol)
   Genes: CP012938_1_3838 or CP012938_1_4009

71. 8-methyl-3-oxo-nonanoyl-ACP:NADP+ oxidoreductase (rxn05418_c0), EC 1.1.1.100
   H+ + NADPH + 8-methyl-3-oxo-nonanoyl-ACP <-> NADP + 8-methyl-3-hydroxy-nonanoyl-ACP  (cytosol)
   Genes: CP012938_1_3838 or CP012938_1_4009

72. 10-methyl-3-oxo-undecanoyl-ACP:NADP+ oxidoreductase (rxn05422_c0), EC 1.1.1.100
   H+ + NADPH + 10-methyl-3-oxo-undecanoyl-ACP <-> NADP + 10-methyl-3-hydroxy-undecanoyl-ACP  (cytosol)
   Genes: CP012938_1_3838 or CP012938_1_4009

73. 12-methyl-3-oxo-tridecanoyl-ACP:NADP+ oxidoreductase (rxn05426_c0), EC 1.1.1.100
   H+ + NADPH + 12-methyl-3-oxo-tridecanoyl-ACP <-> NADP + 12-methyl-3-hydroxy-tridecanoyl-ACP  (cytosol)
   Genes: CP012938_1_3838 or CP012938_1_4009

74. 14-methyl-3-oxo-pentadecanoyl-ACP:NADP+ oxidoreductase (rxn05430_c0), EC 1.1.1.100
   H+ + NADPH + 14-methyl-3-oxo-pentadecanoyl-ACP <-> NADP + 14-methyl-3-hydroxy-pentadecanoyl-ACP  (cytosol)
   Genes: CP012938_1_3838 or CP012938_1_4009

75. 3-Hydroxyoctodecanoyl-ACP:NADP+ oxidoreductase (rxn05461_c0), EC 1.1.1.100
   H+ + NADPH + 3-Oxooctodecanoyl-ACP <-> NADP + 3-Hydroxyoctodecanoyl-ACP  (cytosol)
   Genes: CP012938_1_3838 or CP012938_1_4009

76. acyl-[acyl-carrier-protein]:NAD+ oxidoreductase (rxn05994_c0), EC 1.3.1.9
   H+ + NADH + trans-2,3-Dehydroacyl-[acyl-carrier protein] -> NAD + Acyl-[acyl-carrier protein]  (cytosol)
   Genes: CP012938_1_1616

77. (3R)-3-Hydroxypalmitoyl-[acyl-carrier protein] hydro-lyase (rxn06698_c0), EC 4.2.1.59
   R-3-hydroxypalmitoyl-acyl-carrierprotein- <-> H2O + 2-Hexadecenoyl-[acyl-carrier protein]  (cytosol)
   Genes: CP012938_1_4413

78. rxn07579 (rxn07579_c0), EC 1.3.1.9
   H+ + NADH + (2E)-Octadecenoyl-[acp] -> NAD + Stearoyl-[acyl-carrier protein]  (cytosol)
   Genes: CP012938_1_1616

79. butanoyl-CoA:carbon-dioxide ligase (ADP-forming) (rxn14157_c0), EC 6.4.1.3
   4 H+ + ATP + H2CO3 + Butyryl-CoA -> ADP + Phosphate + Ethylmalonyl-CoA  (cytosol)
   Genes: CP012938_1_1467 or CP012938_1_1737 or CP012938_1_1904

Genes: CP012938_1_1467, CP012938_1_1737, CP012938_1_1904, CP012938_1_1616, CP012938_1_2779, CP012938_1_3602, CP012938_1_3805, CP012938_1_4413, CP012938_1_3838, CP012938_1_4009, CP012938_1_3429, CP012938_1_3885, CP012938_1_4000, CP012938_1_4008, CP012938_1_536, CP012938_1_817